One subsystem of Parabacteroides merdae ATCC 43184 (cgj-tang/MAMBO_MCMC_run), a genome-scale metabolic model of Parabacteroides merdae ATCC 43184: 22 reactions and 28 genes.
The model file names no subsystems; reactions are grouped by the subsystem or pathway that their identifiers have in BiGG, VMH, KEGG or MetaCyc, so a group may be only a fragment of its pathway.

1. adenylosuccinate synthase, EC 6.3.4.4
   L-aspartate(1-) + GTP + IMP → N6-(1,2-Dicarboxyethyl)-AMP + GDP + 2 proton + hydrogenphosphate  (cytosol)
   Genes: 411477.4.peg.1371

2. adenylsuccinate lyase, EC 4.3.2.2
   N6-(1,2-Dicarboxyethyl)-AMP ⇌ AMP + Fumarate  (cytosol)
   Genes: 411477.4.peg.1613

3. adenylosuccinate lyase, EC 4.3.2.2
   (S)-2-[5-Amino-1-(5-phospho-D-ribosyl)imidazole-4-carboxamido]succinate ⇌ 5-Amino-1-(5-Phospho-D-ribosyl)imidazole-4-carboxamide + Fumarate  (cytosol)
   Genes: 411477.4.peg.1613

4. phosphoribosylaminoimidazolecarboxamide formyltransferase, EC 2.1.2.3
   10-Formyltetrahydrofolate + 5-Amino-1-(5-Phospho-D-ribosyl)imidazole-4-carboxamide ⇌ 5-Formamido-1-(5-phospho-D-ribosyl)imidazole-4-carboxamide + 5,6,7,8-Tetrahydrofolate  (cytosol)
   Genes: 411477.4.peg.2227 or 411477.4.peg.3221

5. IMP cyclohydrolase, EC 3.5.4.10
   Water + IMP ⇌ 5-Formamido-1-(5-phospho-D-ribosyl)imidazole-4-carboxamide  (cytosol)
   Genes: 411477.4.peg.3221

6. Fumarate dependent DHORD, EC 1.3.98.1
   (S)-dihydroorotate + Fumarate → Orotate + Succinate  (cytosol)

7. aspartate carbamoyltransferase, EC 2.1.3.2
   L-aspartate(1-) + Carbamoyl phosphate → N-Carbamoyl-L-aspartate + proton + hydrogenphosphate  (cytosol)
   Genes: 411477.4.peg.2173

8. dihydroorotase, EC 3.5.2.3
   (S)-dihydroorotate + Water ⇌ N-Carbamoyl-L-aspartate + proton  (cytosol)
   Genes: 411477.4.peg.768

9. CTP synthase (glutamine), EC 6.3.4.2
   ATP + L-glutamine + Water + UTP → ADP + CTP + L-glutamate(1-) + 2 proton + hydrogenphosphate  (cytosol)
   Genes: 411477.4.peg.3300

10. dihydoorotic acid dehydrogenase (quinone8), EC 1.3.5.2
   (S)-dihydroorotate + Ubiquinone-8 → Orotate + Ubiquinol-8  (cytosol)
   Genes: 0000000.0.peg.1895 and 0000000.0.peg.1896

11. dihydroorotic acid (menaquinone-8), EC 1.3.5.2
   (S)-dihydroorotate + Menaquinone 8 → Menaquinol 8 + Orotate  (cytosol)
   Genes: 411477.4.peg.1895 and 411477.4.peg.1896

12. (S)-Dihydroorotateoxygen oxidoreductase, EC 1.3.3.1
   (S)-dihydroorotate + O2 → Hydrogen peroxide + Orotate  (cytosol)
   Genes: 0000000.0.peg.1895 and 0000000.0.peg.1896

13. GAR transformylase-T, EC 2.1.2.-
   ATP + Formate + N1-(5-Phospho-D-ribosyl)glycinamide → ADP + N2-Formyl-N1-(5-phospho-D-ribosyl)glycinamide + proton + hydrogenphosphate  (cytosol)
   Genes: 0000000.0.peg.1575

14. phosphoribosylformylglycinamidine synthase, EC 1.1.1.21
   ATP + N2-Formyl-N1-(5-phospho-D-ribosyl)glycinamide + L-glutamine + Water → ADP + 2-(Formamido)-N1-(5-phospho-D-ribosyl)acetamidine + L-glutamate(1-) + proton + hydrogenphosphate  (cytosol)
   Genes: 411477.4.peg.431

15. phosphoribosylaminoimidazole synthase, EC 6.3.3.1
   ATP + 2-(Formamido)-N1-(5-phospho-D-ribosyl)acetamidine → ADP + 5-amino-1-(5-phospho-D-ribosyl)imidazole + 2 proton + hydrogenphosphate  (cytosol)
   Genes: 411477.4.peg.1072

16. glutamine phosphoribosyldiphosphate amidotransferase, EC 2.4.2.14
   L-glutamine + Water + 5-Phospho-alpha-D-ribose 1-diphosphate → L-glutamate(1-) + Diphosphate + 5-Phospho-beta-D-ribosylamine  (cytosol)
   Genes: 411477.4.peg.2185 or 411477.4.peg.2807

17. IMP dehydrogenase, EC 1.1.1.205
   Water + IMP + Nicotinamide adenine dinucleotide → proton + Nicotinamide adenine dinucleotide - reduced + Xanthosine 5'-phosphate  (cytosol)
   Genes: 411477.4.peg.1193

18. GMP synthase, EC 6.3.5.2
   ATP + L-glutamine + Water + Xanthosine 5'-phosphate → AMP + L-glutamate(1-) + GMP + 2 proton + Diphosphate  (cytosol)
   Genes: 411477.4.peg.2186 or 411477.4.peg.2866 or 411477.4.peg.2867

19. guanylate kinase (GMPdATP), EC 2.7.4.8
   dATP + GMP ⇌ dADP + GDP  (cytosol)
   Genes: 0000000.0.peg.2882

20. orotidine-5'-phosphate decarboxylase, EC 4.1.1.23
   proton + Orotidine 5'-phosphate → carbon dioxide + UMP  (cytosol)
   Genes: 411477.4.peg.1070

21. phosphoribosylaminoimidazolesuccinocarboxamide synthase, EC 6.3.2.6
   5-amino-1-(5-phospho-D-ribosyl)imidazole-4-carboxylate + L-aspartate(1-) + ATP → (S)-2-[5-Amino-1-(5-phospho-D-ribosyl)imidazole-4-carboxamido]succinate + ADP + proton + hydrogenphosphate  (cytosol)
   Genes: 411477.4.peg.1177

22. yUMP synthetase, EC 4.2.1.70
   alpha-D-Ribose 5-phosphate + uracil ⇌ Water + Pseudouridine 5-phosphate  (cytosol)
   Genes: (0000000.0.peg.1361 and 0000000.0.peg.3490 and 0000000.0.peg.5) or (0000000.0.peg.3231 and 0000000.0.peg.619)

Subsystem: Purine and Pyrimidine Biosynthesis